Exchange and demand reactions in Levilactobacillus brevis
Subsystem of Lactobacillus brevis TMW 1.6 (Tjmoutinho/Lactobacillus), a genome-scale metabolic model of Levilactobacillus brevis. It holds 103 reactions.

Boundary reactions, extracellular, both ways: H+; L-methionine R-oxide; Pb; Glycine; L-alanylglycine; ala-L-Thr-L; ala-L-glu-L; Salicin; Cd2+; GLUM; D-Fructose; H2O; Cu2+; Glycerol-3-phosphate; L-Arabinose; D-Mannitol; Cys-Gly; GLCN; NH3; L-Arginine; Ornithine; Ni2+; Maltose; Nicotinamide ribonucleotide; Glycerol; Gly-Met; Phosphate; L-Methionine; Choline sulfate; Zn2+; Choline; ala-L-asp-L; D-Glucose; Sucrose; Dulcose; 2-keto-3-deoxygluconate; Gly-Phe; D-Serine; L-Glutamate; GABA; L-Serine; Xylose; D-Methionine; L-Aspartate; N-Acetyl-D-glucosamine; Butyro-betaine; Gly-Cys; Ursin; XAN; Gly-Gln; Allantoin; Riboflavin; Sorbitol; D-Alanine; Galactose; Cytosine; Mg; D-Mannose; Thiamin; L-Lysine; BET; Gly-Tyr; fe3; Na+; Mn2+; Co2+; ARSENOBETAINE; L-Methionine S-oxide; Hg2+; Ala-Leu; Aminoethanol; gly-asp-L; TRHL; HYXN; crotonobetaine; gly-pro-L; Gly-Leu; O2; gly-glu-L; Ala-Gln; Uracil; L-Glutamine; met-L-ala-L; gly-asn-L; K+; LACT; Ala-His; CO2; Folate; Spermidine; Ca2+; Palmitate; meso-2,6-Diaminopimelate; Heme; ocdca; L-Isoleucine; L-Tryptophan; PAN; Menaquinone 7; Cl-; L-Valine; Putrescine.

Boundary reactions, cytosol, both ways: Biomass.